1496.2548.PATRIC.KEGGprot.bhi (csbl/cdifficile_diet_interactions): Glucosinolate biosynthesis
Organism: an organism or community that the file does not name
6 reactions and 1 gene.
The model file names no subsystems; reactions are grouped by the subsystem or pathway that their identifiers have in BiGG, VMH, KEGG or MetaCyc, so a group may be only a fragment of its pathway.
Identifiers like cdf:CD630_09900 are KEGG genes, often of other species, which seem to stand in for this genome's matching genes.

reaction | equation | compartment | EC | gene rule | PMID
2-(2'-methylthio)ethylmalate hydroxymutase | 2-(2'-Methylthio)ethylmalate <=> 3-(2'-Methylthio)ethylmalate | cytosol | 5.4.4.- | cdf:CD630_09900 | -
2-(3'-methylthio)heptylmalate hydroxymutase | 2-(7'-Methylthio)heptylmalate <=> 3-(7'-Methylthio)heptylmalate | cytosol | 5.4.4.- | cdf:CD630_09900 | -
2-(3'-methylthio)butylmalate hydroxymutase | 2-(4'-Methylthio)butylmalate <=> 3-(4'-Methylthio)butylmalate | cytosol | 5.4.4.- | cdf:CD630_09900 | -
2-(3'-methylthio)pentylmalate hydroxymutase | 2-(5'-Methylthio)pentylmalate <=> 3-(5'-Methylthio)pentylmalate | cytosol | 5.4.4.- | cdf:CD630_09900 | -
2-(3'-methylthio)hexylmalate hydroxymutase | 2-(6'-Methylthio)hexylmalate <=> 3-(6'-Methylthio)hexylmalate | cytosol | 5.4.4.- | cdf:CD630_09900 | -
2-(3'-methylthio)propylmalate hydroxymutase | 2-(3'-Methylthio)propylmalate <=> 3-(3'-Methylthio)propylmalate | cytosol | 5.4.4.- | cdf:CD630_09900 | -